Nucleotide interconversion in Homo sapiens
Subsystem of refData_noConstraints (opencobra/cobratoolbox), a genome-scale metabolic model of Homo sapiens. It holds 177 reactions and 118 genes.

- ATP + AMP ⇌ 2 ADP in the cytosol. adenylate kinase (EC 2.7.4.3), encoded by (AK7) or (AK1) or (AK5) or (AK5) or (AK2).
- ATP + AMP ⇌ 2 ADP in the mitochondrion. adenylate kinase, mitochondrial (EC 2.7.4.3), encoded by (AK4) or (AK4) or (AK2) or (AK2) or (AK2) or (AK4). PMID 11485571, 195572, 8843353, 9434148.
- AMP + GTP ⇌ ADP + GDP in the cytosol. adentylate kinase (GTP) (EC 2.7.4.10, 2.7.4.4), encoded by (AK5) or (AK5). PMID 9434148.
- AMP + GTP ⇌ ADP + GDP in the mitochondrion. adentylate kinase (GTP) (EC 2.7.4.10, 2.7.4.4), encoded by AK3. PMID 11485571.
- ATP → Diphosphate + 3',5'-cyclic AMP(1-) in the cytosol. adenylate cyclase (EC 4.6.1.1), encoded by (ADCY6) or (ADCY10) or (ADCY3) or (ADCY6) or (ADCY8) or (ADCY2) or (ADCY7) or (ADCY1) or (ADCY4) or (ADCY9) or (ADCY5). PMID 10481931, 11299302, 11423534, 11840511, 12503609, 12609998, 12623444, 1427768, 14996950, 15547246, 7860067, 7959689, 8076676.
- H2O + 3',5'-cyclic AMP(1-) → H+ + AMP in the cytosol. 3',5'-cyclic-nucleotide phosphodiesterase (EC 3.1.4.17), encoded by (PDE3A) or (PDE4B) or (PDE8A) or (PDE1B) or (PDE7A) or (PDE4C) or (PDE7A) or (PDE1C) or (PDE4D) or (PDE1A) or (PDE3B) or (PDE8A) or (PDE10A) or (PDE8A) or (PDE3B) or (PDE4A) or (PDE2A) or (PDE1A) or (PDE8A) or (PDE8A) or (PDE7B) or (PDE11A) or (PDE8B). PMID 10725373, 10872825, 10906126, 10952971, 11050148, 11114167, 12038792, 12135876, 12154085, 12388353, 12681444, 12764607, 14604994, 15147193, 15272012, 15480303, 8884271, 9210593, 9419816.
- ATP + Adenosine → H+ + ADP + AMP in the mitochondrion. adenosine kinase, mitochondrial (EC 2.7.1.20), no gene assigned.
- H2O + ADP alpha-D-glucoside(2-) → 2 H+ + AMP + D-Glucose 1-phosphate in the cytosol. ADPglucose diphosphatase (EC 3.6.1.21), encoded by NUDT5. PMID 10567213, 10722730, 12717453. Based on Yang  et al, JBC, 2000, 275, 8844-8853
- H2O + ADPmannose → 2 H+ + AMP + D-Mannose 1-phosphate in the cytosol. ADPmannose diphosphatase (EC 3.6.1.21), encoded by NUDT5. PMID 10567213, 10722730, 12717453. Based on Yang  et al, JBC, 2000, 275, 8844-8853 IT
- H2O + ADPribose → 2 H+ + AMP + alpha-D-Ribose 5-phosphate in the cytosol. ADPribose diphosphatase (EC 3.6.1.13), encoded by NUDT5. PMID 10567213, 10722730, 12717453.
- H2O + ADPribose → 2 H+ + AMP + alpha-D-Ribose 5-phosphate in the mitochondrion. ADPribose diphosphatase (mitochondrial) (EC 3.6.1.13), encoded by (NUDT9) or (NUDT9) or (NUDT9). PMID 12427752, 12948489, 15347676.
- H2O + H+ + AMP → Ammonium + IMP in the cytosol. Adenosine monophosphate deaminase (EC 3.5.4.6), encoded by (AMPD2) or (AMPD1) or (AMPD2) or (AMPD3) or (AMPD2). PMID 1400401, 2345176.
- L-aspartate(1-) + GTP + IMP → 2 H+ + phosphate + GDP + N6-(1,2-Dicarboxyethyl)-AMP in the cytosol. adenylosuccinate synthase (EC 6.3.4.4), encoded by (ADSS2) or (ADSS1) or (ADSS1). PMID 1592113.
- N6-(1,2-Dicarboxyethyl)-AMP → AMP + Fumarate in the cytosol. adenylosuccinate lyase (EC 4.3.2.2), encoded by (ADSL) or (ADSL). PMID 1302001, 2004782.
- H2O + NAD+ + IMP → H+ + NADH + Xanthosine 5'-phosphate in the cytosol. IMP dehydrogenase (EC 1.1.1.205), encoded by (IMPDH1) or (IMPDH2) or (IMPDH1). PMID 16464785.
- H2O + ATP + L-glutamine + Xanthosine 5'-phosphate → 2 H+ + L-glutamate(1-) + AMP + Diphosphate + GMP in the cytosol. GMP synthase (EC 6.3.5.2), encoded by GMPS.
- ATP + GMP ⇌ ADP + GDP in the cytosol. guanylate kinase (GMP:ATP) (EC 2.7.4.8), encoded by GUK1.
- 2 H+ + NADPH + GMP → Ammonium + NADP+ + IMP in the cytosol. GMP reductase (EC 1.7.1.7), encoded by (GMPR) or (GMPR2) or (GMPR2) or (GMPR2). PMID 12009299, 8188226.
- H2O + GMP → phosphate + Guanosine in the cytosol. 5'-nucleotidase (GMP) (EC 3.1.3.5), encoded by (NT5C2) or (NT5C1A) or (NT5C3A) or (NT5E) or (NT5C1B). PMID 8450671. Wide specificity for 5'-nucleotides Also see EC 3.1.3.31
- H2O + H+ + Guanosine ⇌ Ammonium + xanthosine in the cytosol. Guanosine aminohydrolase EC:3.5.4.15, no gene assigned. PMID 10348987, 14725335.
- phosphate + xanthosine ⇌ Xanthine + alpha-D-Ribose 1-phosphate in the cytosol. purine-nucleoside phosphorylase (Xanthosine) (EC 3.4.2.1), encoded by PNP. PMID 6087295, 9305963. Specificity not completely determined. Can also catalyse ribosyltransferase reactions of the type catalysed by EC 2.4.2.5, nucleoside ribosyltransferasextsn
- phosphate + Adenosine ⇌ Adenine + alpha-D-Ribose 1-phosphate in the cytosol. purine-nucleoside phosphorylase (Adenosine) (EC 3.4.2.1), encoded by PNP. PMID 6087295, 9305963. Specificity not completely determined. Can also catalyse ribosyltransferase reactions of the type catalysed by EC 2.4.2.5, nucleoside ribosyltransferase
- H2O + NAD+ + Hypoxanthine ⇌ H+ + NADH + Xanthine in the cytosol. Xanthine:NAD+ oxidoreductase Purine metabolism EC:1.17.1.4, encoded by XDH. PMID 2713424, 8248161.
- H2O + Xanthosine 5'-phosphate → phosphate + xanthosine in the cytosol. 5'-nucleotidase (XMP) (EC 3.1.3.5), encoded by (NT5C2) or (NT5C) or (NT5C1B) or (NT5C1B) or (NT5C1A) or (NT5C3A) or (NT5E). PMID 15699053. Wide specificity for 5'-nucleotides Also see EC 3.1.3.31. Rat
- H2O + P(1),P(4)-bis(5'-adenosyl) tetraphosphate(4-) → ATP + 2 H+ + AMP in the cytosol. Ap4A hydrolase, asymmetrically (EC 3.6.1.17), encoded by (NUDT2) or (NUDT2) or (NUDT2). PMID 7767787, 9479504.
- 2 H2O + ATP → 2 H+ + AMP + 2 phosphate in the extracellular space. ATP diphosphohydrolase (EC 3.6.1.5), encoded by (ENTPD2) or (ENTPD2) or (ENTPD1) or (ENTPD3) or (ENTPD6) or (ENTPD5). PMID 8955160, 9676430.
- H2O + ADP → H+ + AMP + phosphate in the extracellular space. ATP diphosphohydrolase (EC 3.6.1.5), encoded by (ENTPD2) or (ENTPD2) or (ENTPD1) or (ENTPD3) or (ENTPD6) or (ENTPD5) or (ENTPD8). PMID 8955160, 9676430.
- H2O + adenosine 3',5'-bismonophosphate(4-) → phosphate + AMP in the cytosol. 3',5'-bisphosphate nucleotidase (EC 3.1.3.7), encoded by BPNT1. PMID 10224133.
- ATP + Cytidine → ADP + H+ + CMP in the cytosol. ATPcytidine 5-phosphotransferase (EC 2.7.1.213, 2.7.1.48), encoded by (UCK2) or (UCK1).
- ATP + Cytidine → H+ + ADP + CMP in the mitochondrion. cytidine kinase (ATP), mitochondrial (EC 2.7.1.213, 2.7.1.48), no gene assigned.
- H2O + Cytidine + H+ → Ammonium + Uridine in the nucleus. cytidine deaminase, nuclear (EC 3.5.4.5), encoded by AICDA. PMID 15087440.
- ATP + CMP ⇌ ADP + CDP in the cytosol. cytidylate kinase (CMP) (EC 2.7.4.14, 2.7.4.25), encoded by CMPK1.
- CMP + dGTP ⇌ CDP + dGDP in the cytosol. cytidylate kinase (CMP,dGTP) (EC 2.7.4.14), encoded by CMPK1. PMID 10462544, 11912132.
- GTP + CMP ⇌ GDP + CDP in the cytosol. cytidylate kinase (CMP)(GTP), encoded by (AK5) or (AK5). PMID 10215863.
- CTP + dCMP ⇌ CDP + dCDP in the cytosol. cytidylate kinase (dCMP) (EC 2.7.4.14), encoded by CMPK1. PMID 10462544, 11912132.
- CMP + CTP ⇌ 2 CDP in the cytosol. cytidylate kinase (CMP,CTP) (EC 2.7.4.14), encoded by CMPK1. PMID 10462544, 11912132.
- CMP + UTP ⇌ UDP + CDP in the cytosol. cytidylate kinase (CMP,UTP) (EC 2.7.4.14), encoded by CMPK1. PMID 10462544, 11912132.
- dATP + CMP ⇌ dADP + CDP in the cytosol. cytidylate kinase (CMP,dATP) (EC 2.7.4.14), encoded by CMPK1. PMID 10462544, 11912132.
- CMP + dCTP ⇌ CDP + dCDP in the cytosol. cytidylate kinase (CMP,dCTP) (EC 2.7.4.14), encoded by CMPK1. PMID 10462544, 11912132.
- ATP + CDP ⇌ ADP + CTP in the cytosol. nucleoside-diphosphate kinase (ATP:CDP) (EC 2.7.4.6), encoded by (NME3) or (NME7) or (NME2 and NME1) or (NME7) or (NME6) or (NME2 and NME1).
- CTP + UMP ⇌ UDP + CDP in the cytosol. UMP kinase (CTP) (EC 2.7.4.14), encoded by CMPK1. PMID 10462544, 11912132.
- CDP + Reduced thioredoxin → H2O + dCDP + Oxidized thioredoxin in the cytosol. ribonucleoside-diphosphate reductase (CDP) (EC 1.7.14.1), encoded by (RRM1 and RRM2) or (RRM2B). PMID 14729598.
- dGTP + dCMP ⇌ dGDP + dCDP in the cytosol. cytidylate kinase (dCMP,dGTP) (EC 2.7.4.14), encoded by CMPK1. PMID 10462544, 11912132.
- dCMP + dCTP ⇌ 2 dCDP in the cytosol. cytidylate kinase (dCMP,dCTP) (EC 2.7.4.14), encoded by CMPK1. PMID 10462544, 11912132.
- dATP + dCMP ⇌ dADP + dCDP in the cytosol. cytidylate kinase (dCMP,dATP) (EC 2.7.4.14), encoded by CMPK1. PMID 10462544, 11912132.
- dAMP(2-) + dATP ⇌ 2 dADP in the cytosol. adenylate kinase (d form) (EC 2.7.4.3), encoded by (AK5) or (AK5). PMID 10215863. Inorganic triphosphate can also act as donor  This form was added for Staph based on KEGG evidence (SAB)
- ATP + dADP ⇌ ADP + dATP in the cytosol. Nucleoside-diphosphate kinase (ATP:dADP) (EC 2.7.4.6), encoded by (NME3) or (NME2 and NME1) or (NME6) or (NME7) or (NME7) or (NME2 and NME1).
- dATP + UMP ⇌ UDP + dADP in the cytosol. UMP kinase (dATP) (EC 2.7.4.14), encoded by CMPK1. PMID 10462544, 11912132.
- ATP + dAMP(2-) ⇌ ADP + dADP in the cytosol. ATP:AMP phosphotransferase Purine metabolism EC:2.7.4.11, encoded by AK2 or AK1 or AK7 or AK5 or AK4 or 100507855.1. PMID 11768308.
- H2O + dATP + Oxidized thioredoxin → ATP + Reduced thioredoxin in the cytosol. 2-Deoxyadenosine 5-diphosphate:oxidized-thioredoxin 2-oxidoreductase Purine metabolism EC:1.17.4.1, encoded by RRM2B and RRM1 and RRM2. PMID 6121703, 8074691.
- ADP + Reduced thioredoxin → H2O + dADP + Oxidized thioredoxin in the cytosol. ribonucleoside-diphosphate reductase (ADP) (EC 1.7.14.1), encoded by (RRM1 and RRM2) or (RRM2B). PMID 14729598.
- H+ + NADPH + Oxidized thioredoxin → NADP+ + Reduced thioredoxin in the cytosol. thioredoxin reductase (NADPH) (EC 1.8.1.9), encoded by (TXNRD1) or (TXNRD1) or (TXNRD1) or (TXNRD1). PMID 8577704, 8999974.
- GDP + Reduced thioredoxin → H2O + dGDP + Oxidized thioredoxin in the cytosol. ribonucleoside-diphosphate reductase (GDP) (EC 1.7.14.1), encoded by (RRM1 and RRM2) or (RRM2B). PMID 14729598.
- ATP + dGMP ⇌ ADP + dGDP in the cytosol. deoxyguanylate kinase (dGMP:ATP) (EC 2.7.4.12, 2.7.4.13, 2.7.4.8), encoded by GUK1.
- ATP + dGDP ⇌ ADP + dGTP in the cytosol. Nucleoside-diphosphate kinase (ATP:dGDP) (EC 2.7.4.6), encoded by (NME3) or (NME2 and NME1) or (NME6) or (NME7) or (NME7) or (NME2 and NME1).
- dGTP + UMP ⇌ UDP + dGDP in the cytosol. UMP kinase (dGTP) (EC 2.7.4.14), encoded by CMPK1. PMID 10462544, 11912132.
- H2O + dGTP + Oxidized thioredoxin ⇌ GTP + Reduced thioredoxin in the cytosol. 2-Deoxyadenosine 5-diphosphate:oxidized-thioredoxin 2-oxidoreductase Purine metabolism EC:1.17.4.1, encoded by RRM2B and RRM1 and RRM2. PMID 6121703, 8074691.
- UDP + Reduced thioredoxin → H2O + dUDP + Oxidized thioredoxin in the cytosol. ribonucleoside-diphosphate reductase (UDP) (EC 1.7.14.1), encoded by (RRM1 and RRM2) or (RRM2B). PMID 14729598.
- H2O + dUDP → H+ + phosphate + dUMP in the cytosol. nucleoside-diphosphatase (dUDP) (EC 3.6.1.6), encoded by DTYMK.
- dUMP + 5,10-Methylenetetrahydrofolate → 7,8-Dihydrofolate + dTMP in the cytosol. thymidylate synthase (EC 2.1.1.45), encoded by TYMS. PMID 14967037, 2243092.
- ATP + dTMP → ADP + dTDP in the cytosol. dTMP kinase (EC 2.7.4.12, 2.7.4.13, 2.7.4.9), encoded by DTYMK.
- ATP + dTDP ⇌ ADP + dTTP in the cytosol. nucleoside-diphosphate kinase (ATP:dTDP) (EC 2.7.4.6), encoded by (NME3) or (NME2 and NME1) or (NME6) or (NME7) or (NME7) or (NME2 and NME1).
- ATP + dUDP ⇌ ADP + dUTP in the cytosol. Nucleoside-diphosphate kinase (ATP:dUDP) (EC 2.7.4.6), encoded by (NME3) or (NME2 and NME1) or (NME6) or (NME7) or (NME7) or (NME2 and NME1).
- H2O + dUTP + Oxidized thioredoxin ⇌ UTP + Reduced thioredoxin in the cytosol. 2-Deoxyadenosine 5-diphosphate:oxidized-thioredoxin 2-oxidoreductase Purine metabolism EC:1.17.4.1, encoded by RRM2B and RRM1 and RRM2. PMID 6121703, 8074691.
- H2O + dCTP + Oxidized thioredoxin ⇌ CTP + Reduced thioredoxin in the cytosol. 2-Deoxyadenosine 5-diphosphate:oxidized-thioredoxin 2-oxidoreductase Purine metabolism EC:1.17.4.1, encoded by RRM2B and RRM1 and RRM2. PMID 6121703, 8074691.
- Ammonium + ATP + UTP → ADP + 2 H+ + phosphate + CTP in the cytosol. CTP synthase (NH3) (EC 6.3.4.2), encoded by (CTPS1) or (CTPS2).
- UTP + dCMP ⇌ UDP + dCDP in the cytosol. cytidylate kinase (dCMP,UTP) (EC 2.7.4.14), encoded by CMPK1. PMID 10462544, 11912132.
- ATP + dCMP ⇌ ADP + dCDP in the cytosol. cytidylate kinase (dCMP) (EC 2.7.4.13, 2.7.4.14, 2.7.4.25), encoded by CMPK1.
- GTP + dCMP ⇌ GDP + dCDP in the cytosol. cytidylate kinase (dCMP)(GTP), encoded by (AK5) or (AK5). PMID 10215863.
- H2O + dCDP → H+ + phosphate + dCMP in the cytosol. nucleoside-diphosphatase (dCDP) (EC 3.6.1.6), encoded by DCTPP1.
- ATP + dCDP ⇌ ADP + dCTP in the cytosol. nucleoside-diphosphate kinase (ATP:dCDP) (EC 2.7.4.6), encoded by (NME3) or (NME2 and NME1) or (NME6) or (NME7) or (NME7) or (NME2 and NME1).
- dCTP + UMP ⇌ UDP + dCDP in the cytosol. UMP kinase (dCTP) (EC 2.7.4.14), encoded by CMPK1. PMID 10462544, 11912132.
- ATP + UDP ⇌ ADP + UTP in the cytosol. nucleoside-diphosphate kinase (ATP:UDP) (EC 2.7.4.6), encoded by (NME3) or (NME7) or (NME2 and NME1) or (NME6) or (NME2 and NME1) or (NME7).
- UTP + UMP ⇌ 2 UDP in the cytosol. UMP kinase (UTP) (EC 2.7.4.14), encoded by CMPK1. PMID 10462544, 11912132.
- Cytidine + dUTP ⇌ H+ + CMP + dUDP in the cytosol. dUTP:cytidine 5-phosphotransferase Pyrimidine metabolism EC:2.7.1.48, encoded by UCK1 or UCK2. PMID 11306702, 9923963.
- Uridine + dUTP ⇌ H+ + dUDP + UMP in the cytosol. dUTP:uridine 5-phosphotransferase Pyrimidine metabolism EC:2.7.1.48, encoded by (UCK1) or (UCK2) or (UCKL1). PMID 11306702, 11494055, 64250, 9923963.
- ATP + UMP ⇌ ADP + UDP in the cytosol. UMP kinase (EC 2.7.4.14, 2.7.4.22, 2.7.4.4), encoded by CMPK1.
- GTP + UMP ⇌ UDP + GDP in the cytosol. UMP kinase (GTP) (EC 2.7.4.14), encoded by CMPK1. PMID 10462544, 11912132.
- ATP + CMP ⇌ ADP + CDP in the mitochondrion. cytidylate kinase (CMP),mitochondrial (EC 2.7.4.14, 2.7.4.25), encoded by CMPK2. PMID 17999954. No evidence in the mitochondrion
- ATP + CDP ⇌ ADP + CTP in the mitochondrion. nucleoside-diphosphate kinase (ATP:CDP), mitochondrial (EC 2.7.4.6), encoded by (NME4) or (NME6). PMID 9099850. Many nucleoside diphosphates (eight described) can act as acceptors. While many ribo- and deoxyribonucleoside triphosphates can act as donors, only ATP is chosen as a donor to minimize the number of total reactions.
- ATP + CMP ⇌ CDP + ADP in the nucleus. cytidylate kinase (CMP),nuclear (EC 2.7.4.14), encoded by CMPK1. PMID 10462544, 11912132.
- CMP + dGTP ⇌ CDP + dGDP in the nucleus. cytidylate kinase (CMP,dGTP),nuclear (EC 2.7.4.14), encoded by CMPK1. PMID 10462544, 11912132.
- CTP + dCMP ⇌ CDP + dCDP in the nucleus. cytidylate kinase (dCMP,CTP),nuclear (EC 2.7.4.14), encoded by CMPK1. PMID 10462544, 11912132.
- CMP + GTP ⇌ CDP + GDP in the nucleus. cytidylate kinase (CMP),nuclear (EC 2.7.4.14), encoded by CMPK1. PMID 10462544.
- CTP + CMP ⇌ 2 CDP in the nucleus. cytidylate kinase (CMP,CTP),nuclear (EC 2.7.4.14), encoded by CMPK1. PMID 10462544, 11912132.
- CMP + UTP ⇌ CDP + UDP in the nucleus. cytidylate kinase (CMP,UTP),nuclear (EC 2.7.4.14), encoded by CMPK1. PMID 10462544, 11912132.
- CMP + dATP ⇌ CDP + dADP in the nucleus. cytidylate kinase (CMP,dATP),nuclear (EC 2.7.4.14), encoded by CMPK1. PMID 10462544, 11912132.
- CMP + dCTP ⇌ CDP + dCDP in the nucleus. cytidylate kinase (CMP,dCTP),nuclear (EC 2.7.4.14), encoded by CMPK1. PMID 10462544, 11912132.
- ATP + CDP ⇌ CTP + ADP in the nucleus. nucleoside-diphosphate kinase (ATP:CDP),nuclear (EC 2.7.4.6), encoded by (NME2 and NME1) or (NME1 and NME2). PMID 7050910. Many nucleoside diphosphates (eight described) can act as acceptors. While many ribo- and deoxyribonucleoside triphosphates can act as donors, only ATP is chosen as a donor to minimize the number of total reactions.. Presence in the nucleus
- CTP + UMP ⇌ CDP + UDP in the nucleus. UMP kinase (CTP),nuclear (EC 2.7.4.14), encoded by CMPK1. PMID 10462544, 11912132.
- dGTP + dCMP ⇌ dGDP + dCDP in the nucleus. cytidylate kinase (dCMP,dGTP),nuclear (EC 2.7.4.14), encoded by CMPK1. PMID 10462544, 11912132.
- dCMP + dCTP ⇌ 2 dCDP in the nucleus. cytidylate kinase (dCMP,dCTP),nuclear (EC 2.7.4.14), encoded by CMPK1. PMID 10462544, 11912132.
- dCMP + dATP ⇌ dCDP + dADP in the nucleus. cytidylate kinase (dCMP,dATP),nuclear (EC 2.7.4.14), encoded by CMPK1. PMID 10462544, 11912132.
- ATP + dADP ⇌ dATP + ADP in the nucleus. nucleoside-diphosphate kinase (ATP:dADP), nuclear (EC 2.7.4.6), encoded by (NME2 and NME1) or (NME1 and NME2). PMID 7050910. Many nucleoside diphosphates (eight described) can act as acceptors. While many ribo- and deoxyribonucleoside triphosphates can act as donors, only ATP is chosen as a donor to minimize the number of total reactions.. Presence in the nucleus
- dATP + UMP ⇌ dADP + UDP in the nucleus. UMP kinase (dATP),nuclear (EC 2.7.4.14), encoded by CMPK1. PMID 10462544, 11912132.
- dCMP + UTP ⇌ dCDP + UDP in the nucleus. cytidylate kinase (dCMP,CTP),nuclear (EC 2.7.4.14), encoded by CMPK1. PMID 10462544, 11912132.
- ATP + dCMP ⇌ dCDP + ADP in the nucleus. cytidylate kinase (dCMP),nuclear (EC 2.7.4.14), encoded by CMPK1. PMID 10462544, 11912132.
- dCMP + GTP ⇌ dCDP + GDP in the nucleus. cytidylate kinase (dCMP,GTP),nuclear (EC 2.7.4.14), encoded by CMPK1. PMID 10462544, 11912132.
- ATP + dCDP ⇌ dCTP + ADP in the nucleus. nucleoside-diphosphate kinase (ATP:dCDP), nuclear (EC 2.7.4.6), encoded by (NME2 and NME1) or (NME1 and NME2). PMID 7050910. Many nucleoside diphosphates (eight described) can act as acceptors. While many ribo- and deoxyribonucleoside triphosphates can act as donors, only ATP is chosen as a donor to minimize the number of total reactions.. Presence in the nucleus
- dCTP + UMP ⇌ dCDP + UDP in the nucleus. UMP kinase (dCTP),nuclear (EC 2.7.4.14), encoded by CMPK1. PMID 10462544, 11912132.
- ATP + dGDP ⇌ dGTP + ADP in the nucleus. nucleoside-diphosphate kinase (ATP:dGDP), nuclear (EC 2.7.4.6), encoded by (NME2 and NME1) or (NME1 and NME2). PMID 7050910. Many nucleoside diphosphates (eight described) can act as acceptors. While many ribo- and deoxyribonucleoside triphosphates can act as donors, only ATP is chosen as a donor to minimize the number of total reactions.. Presence in the nucleus
- dGTP + UMP ⇌ dGDP + UDP in the nucleus. UMP kinase (dGTP),nuclear (EC 2.7.4.14), encoded by CMPK1. PMID 10462544, 11912132.
- H+ + H2O + 2-deoxyadenosine → Ammonium + Deoxyinosine in the extracellular space. Deoxyadenosine deaminase, extracellular (EC 3.5.4.4), encoded by ADA. PMID 12381379, 15016824. adenosine deaminase has been found on cell surface in human (Gonzales-Gronow et al, JBC, 2004,279,20993-20998). IT
- ATP + Deoxycytidine ⇌ H+ + ADP + dCMP in the mitochondrion. Deoxycytidine kinase, mitochondrial (ATP) (EC 2.7.1.74), no gene assigned. PMID 265735. IT (2.7.1.74)
- ATP + Deoxycytidine ⇌ H+ + dCMP + ADP in the nucleus. Deoxycytidine kinase, nuclear (ATP) (EC 2.7.1.74), encoded by DCK. PMID 10387103, 12535661, 9342341. IT (2.7.1.74)
- UTP + Deoxycytidine ⇌ H+ + dCMP + UDP in the nucleus. Deoxycytidine kinase, nuclear (UTP) (EC 2.7.1.74), encoded by DCK. PMID 10387103, 12535661, 9342341. IT (2.7.1.74)
- H2O + H+ + Deoxycytidine → Ammonium + Deoxyuridine in the nucleus. deoxycytidine deaminase, nuclear (EC 3.5.4.14), encoded by AICDA. PMID 15087440.
- ATP + Deoxyguanosine → H+ + ADP + dGMP in the mitochondrion. deoxyguanosine kinase (EC 2.7.1.113), encoded by (DGUOK) or (DGUOK) or (DGUOK) or (DGUOK) or (DGUOK). PMID 12535661, 8692979.
- dATP + dGMP ⇌ dADP + dGDP in the mitochondrion. deoxyguanylate kinase (dGMP:dATP) (mitochondrial) (EC 2.7.4.8), no gene assigned. Added EC- JLR IT
- ATP + dADP → ADP + dATP in the mitochondrion. nucleoside-diphosphate kinase (ATP:dADP), mitochondrial (EC 2.7.4.6), encoded by (NME4) or (NME6). PMID 9099850. Many nucleoside diphosphates (eight described) can act as acceptors. While many ribo- and deoxyribonucleoside triphosphates can act as donors, only ATP is chosen as a donor to minimize the number of total reactions.
- ATP + dGDP → ADP + dGTP in the mitochondrion. nucleoside-diphosphate kinase (ATP:dGDP), mitochondrial (EC 2.7.4.6), encoded by (NME4) or (NME6). PMID 9099850. Many nucleoside diphosphates (eight described) can act as acceptors. While many ribo- and deoxyribonucleoside triphosphates can act as donors, only ATP is chosen as a donor to minimize the number of total reactions.
- ATP + Deoxyuridine → ADP + H+ + dUMP in the cytosol. deoxyuridine kinase (ATP:Deoxyuridine) (EC 2.7.1.21), encoded by (TK1) or (TK2). PMID 12535661, 9342341.
- phosphate + Deoxyuridine ⇌ 2-Deoxy-D-ribose 1-phosphate + uracil in the cytosol. deoxyuridine phosphorylase (EC 2.4.2.1, 2.4.2.2, 2.4.2.3), encoded by (PNP) or (UPP2). PMID 11278417, 12849978, 6087295, 9305963.
- ATP + Guanosine → H+ + ADP + GMP in the mitochondrion. guanosine kinase (mitochondrial) (EC 2.7.1.73), no gene assigned.
- ATP + GMP ⇌ ADP + GDP in the mitochondrion. guanylate kinase (GMP:ATP), mitochondrial (EC 2.7.4.8), encoded by GUK1. PMID 17727616. it. No evidence in the mitochondrion
- GTP → 3',5'-cyclic GMP(1-) + Diphosphate in the cytosol. guanylate cyclase (EC 4.6.1.2), encoded by (GUCY1A2 and GUCY1B1) or (NPR2) or (GUCY1A1 and GUCY1B2) or (GUCY2F) or (NPR2) or (GUCY2C) or (NPR1) or (GUCY1A2 and GUCY1B2) or (GUCY2D) or (GUCY1A1 and GUCY1B1). PMID 10449911, 10777682, 11565546, 11851379, 1352257, 14748740, 15371450, 7601467, 7761400, 7777544, 7954658, 8838319, 9097965, 9742212.
- H2O + 3',5'-cyclic GMP(1-) → H+ + GMP in the cytosol. 3',5'-cyclic-nucleotide phosphodiesterase (EC 3.1.4.17), encoded by (PDE3A) or (PDE6C) or (PDE9A) or (PDE11A) or (PDE9A) or (PDE1A) or (PDE9A) or (PDE9A) or (PDE5A) or (PDE10A) or (PDE9A) or (PDE6A and PDE6B and PDE6H) or (PDE3B) or (PDE9A) or (PDE9A) or (PDE1C) or (PDE1A) or (PDE2A) or (PDE9A) or (PDE1B) or (PDE9A) or (PDE9A) or (PDE9A) or (PDE5A) or (PDE9A) or (PDE9A) or (PDE9A) or (PDE9A) or (PDE3B) or (PDE5A) or (PDE9A) or (PDE6A and PDE6C and PDE6B and PDE6D and PDE6G) or (PDE9A). PMID 10952971, 12038792, 12135876, 12154085, 12565835, 14527714, 14604994, 15147193, 15272012, 15480303, 8786098, 8884271, 9210593, 9419816, 9624146, 9716380.
- ATP + Inosine → H+ + ADP + IMP in the mitochondrion. insosine kinase, mitochondrial (EC 2.7.1.73), no gene assigned.
- H2O + IDP(3-) → H+ + phosphate + IMP in the extracellular space. nucleoside-diphosphatase (IDP), extracellular (EC 3.6.1.6), encoded by (CANT1) or (ENTPD1) or (ENTPD8) or (ENTPD3). PMID 12234496, 12600208.
- H2O + GDP → H+ + phosphate + GMP in the extracellular space. nucleoside-diphosphatase (GDP), extracellular (EC 3.6.1.6), encoded by (CANT1) or (ENTPD1) or (ENTPD8) or (ENTPD3). PMID 12234496, 12600208. EC is 3.6.1.42? NCD
- H2O + GMP → phosphate + Guanosine in the extracellular space. 5'-nucleotidase (GMP), extracellular (EC 3.1.3.5), encoded by (NT5E) or (NT5C). PMID 16325434. Wide specificity for 5'-nucleotides Also see EC 3.1.3.31
- H2O + UDP → H+ + phosphate + UMP in the endoplasmic reticulum. nucleoside-diphosphatase (UDP), endoplasmic reticulum (EC 3.6.1.6), encoded by (CANT1) or (ENTPD5) or (ENTPD4). PMID 10369669.
- H2O + UDP → H+ + phosphate + UMP in the extracellular space. nucleoside-diphosphatase (UDP), extracellular (EC 3.6.1.6), encoded by (CANT1) or (ENTPD1) or (ENTPD8) or (ENTPD3). PMID 12600208.
- H2O + UMP → phosphate + Uridine in the extracellular space. 5'-nucleotidase (UMP), extracellular (EC 3.1.3.5), encoded by NT5E. PMID 2840110. Wide specificity for 5'-nucleotides Also see EC 3.1.3.31
- UDP + H2O → H+ + phosphate + UMP in the Golgi apparatus. nucleoside-diphosphatase (UDP), Golgi apparatus (EC 3.6.1.6), encoded by ENTPD4. PMID 10393803, 10858452, 9556635.
- H2O + UTP → H+ + phosphate + UDP in the extracellular space. nucleoside-diphosphatase (UTP), extracellular (EC 3.6.1.6), encoded by (CANT1) or (ENTPD1) or (ENTPD8) or (ENTPD3). PMID 12234496, 12600208.
- ATP + GDP ⇌ ADP + GTP in the cytosol. nucleoside-diphosphate kinase (ATP:GDP) (EC 2.7.4.6), encoded by (NME3) or (NME6) or (NME2 and NME1) or (NME7) or (NME2 and NME1) or (NME7).
- ATP + dIDP ⇌ ADP + dITP(4-) in the cytosol. nucleoside-diphosphate kinase (ATP:dIDP) (EC 2.7.4.6), encoded by (NME3) or (NME2 and NME1) or (NME6) or (NME7) or (NME7) or (NME2 and NME1). PMID 7050910. Many nucleoside diphosphates (eight described) can act as acceptors. While many ribo- and deoxyribonucleoside triphosphates can act as donors, only ATP is chosen as a donor to minimize the number of total reactions.
- H2O + dITP(4-) → H+ + Diphosphate + 2'-deoxyinosine 5'-phosphate(2-) in the cytosol. Nucleoside triphosphate pyrophosphorylase (ditp) (EC 3.6.1.19), encoded by (ITPA) or (ITPA). PMID 11278832.
- H2O + 2'-deoxyinosine 5'-phosphate(2-) → phosphate + Deoxyinosine in the cytosol. 5'-nucleotidase (dIMP) (EC 3.1.3.5), encoded by (NT5C) or (PHEX). PMID 10899995. Wide specificity for 5'-nucleotides Also see EC 3.1.3.31
- ATP + dIDP ⇌ ADP + dITP(4-) in the mitochondrion. nucleoside-diphosphate kinase (ATP:dIDP), mitochondrial (EC 2.7.4.6), encoded by NME4. PMID 9099850. Many nucleoside diphosphates (eight described) can act as acceptors. While many ribo- and deoxyribonucleoside triphosphates can act as donors, only ATP is chosen as a donor to minimize the number of total reactions.
- ATP + dIDP ⇌ ADP + dITP(4-) in the nucleus. nucleoside-diphosphate kinase (ATP:dIDP), nuclear (EC 2.7.4.6), encoded by (NME2 and NME1) or (NME1 and NME2). PMID 7050910. Many nucleoside diphosphates (eight described) can act as acceptors. While many ribo- and deoxyribonucleoside triphosphates can act as donors, only ATP is chosen as a donor to minimize the number of total reactions. . Presence in the nucleus
- ATP + GDP ⇌ ADP + GTP in the mitochondrion. nucleoside-diphosphate kinase (ATP:GDP), mitochondrial (EC 2.7.4.6), encoded by (NME4) or (NME6). PMID 9099850. Many nucleoside diphosphates (eight described) can act as acceptors. While many ribo- and deoxyribonucleoside triphosphates can act as donors, only ATP is chosen as a donor to minimize the number of total reactions.
- ATP + GDP ⇌ ADP + GTP in the nucleus. nucleoside-diphosphate kinase (ATP:GDP), nuclear (EC 2.7.4.6), encoded by (NME2 and NME1) or (NME1 and NME2). PMID 15242782. Many nucleoside diphosphates (eight described) can act as acceptors. While many ribo- and deoxyribonucleoside triphosphates can act as donors, only ATP is chosen as a donor to minimize the number of total reactions.
- ATP + UDP ⇌ ADP + UTP in the mitochondrion. nucleoside-diphosphate kinase (ATP:UDP), mitochondrial (EC 2.7.4.6), encoded by NME4. PMID 9099850. Many nucleoside diphosphates (eight described) can act as acceptors. While many ribo- and deoxyribonucleoside triphosphates can act as donors, only ATP is chosen as a donor to minimize the number of total reactions.
- ATP + UDP ⇌ UTP + ADP in the nucleus. nucleoside-diphosphate kinase (ATP:UDP), nuclear (EC 2.7.4.6), encoded by (NME2 and NME1) or (NME1 and NME2). Many nucleoside diphosphates (eight described) can act as acceptors. While many ribo- and deoxyribonucleoside triphosphates can act as donors, only ATP is chosen as a donor to minimize the number of total reactions.
- UTP + UMP ⇌ 2 UDP in the nucleus. UMP kinase (UTP),nuclear (EC 2.7.4.14), encoded by CMPK1. PMID 10462544, 11912132.
- ATP + dTDP → ADP + dTTP in the mitochondrion. nucleoside-diphosphate kinase (ATP:dTDP), mitochondrial (EC 2.7.4.6), encoded by NME4. PMID 9099850. Many nucleoside diphosphates (eight described) can act as acceptors. While many ribo- and deoxyribonucleoside triphosphates can act as donors, only ATP is chosen as a donor to minimize the number of total reactions.
- ATP + dTDP ⇌ ADP + dTTP in the nucleus. nucleoside-diphosphate kinase (ATP:dTDP), nuclear (EC 2.7.4.6), encoded by (NME2 and NME1) or (NME1 and NME2). PMID 7050910. Many nucleoside diphosphates (eight described) can act as acceptors. While many ribo- and deoxyribonucleoside triphosphates can act as donors, only ATP is chosen as a donor to minimize the number of total reactions.. Presence in the nucleus
- ATP + dUDP ⇌ ADP + dUTP in the nucleus. nucleoside-diphosphate kinase (ATP:dUDP), nuclear (EC 2.7.4.6), encoded by (NME2 and NME1) or (NME1 and NME2). PMID 7050910. Many nucleoside diphosphates (eight described) can act as acceptors. While many ribo- and deoxyribonucleoside triphosphates can act as donors, only ATP is chosen as a donor to minimize the number of total reactions.. Presence in the nucleus
- H2O + dUTP → Diphosphate + H+ + dUMP in the nucleus. dUTP diphosphatase, nuclear (EC 3.6.1.23), encoded by DUT. PMID 12799180, 8631816, 9070952.
- ATP + dCDP → ADP + dCTP in the mitochondrion. nucleoside-diphosphate kinase (ATP:dCDP), mitochondrial (EC 2.7.4.6), encoded by NME4. PMID 9099850. Many nucleoside diphosphates (eight described) can act as acceptors. While many ribo- and deoxyribonucleoside triphosphates can act as donors, only ATP is chosen as a donor to minimize the number of total reactions.
- ATP + IDP(3-) ⇌ ADP + ITP(3-) in the cytosol. nucleoside-diphosphate kinase (ATP:IDP) (EC 2.7.4.6), encoded by (NME3) or (NME2 and NME1) or (NME6) or (NME7) or (NME7) or (NME2 and NME1).
- H2O + ITP(3-) → H+ + Diphosphate + IMP in the cytosol. Nucleoside triphosphate pyrophosphorylase (itp) (EC 3.6.1.19), encoded by (ITPA) or (ITPA). PMID 11278832.
- ATP + IDP(3-) ⇌ ADP + ITP(3-) in the mitochondrion. nucleoside-diphosphate kinase (ATP:IDP), mitochondrial (EC 2.7.4.6), encoded by NME4. PMID 9099850.
- ATP + IDP(3-) ⇌ ADP + ITP(3-) in the nucleus. nucleoside-diphosphate kinase (ATP:IDP), nuclear (EC 2.7.4.6), encoded by (NME2 and NME1) or (NME1 and NME2).
- H2O + UMP → phosphate + Uridine in the mitochondrion. 5'-nucleotidase (UMP), mitochondrial (EC 3.1.3.5), encoded by NT5M. PMID 10899995. Wide specificity for 5'-nucleotides Also see EC 3.1.3.31
- H2O + CMP → phosphate + Cytidine in the extracellular space. 5'-nucleotidase (CMP), extracellular (EC 3.1.3.5), encoded by (NT5E) or (NT5C). PMID 8450671. Wide specificity for 5'-nucleotides Also see EC 3.1.3.31
- H2O + AMP → phosphate + Adenosine in the cytosol. 5'-nucleotidase (AMP) (EC 3.1.3.5), encoded by (NT5C2) or (NT5C1B) or (NT5C1B) or (NT5C) or (NT5C1A) or (NT5C3A). PMID 11133996. Wide specificity for 5'-nucleotides Also see EC 3.1.3.31
- ATP + Adenosine → ADP + H+ + AMP in the cytosol. adenosine kinase (EC 2.7.1.20, 2.7.1.74), encoded by (ADK) or (ADK).
- H2O + AMP → Adenosine + phosphate in the extracellular space. 5'-nucleotidase (AMP), extracellular (EC 3.1.3.5), encoded by (NT5E) or (NT5C). PMID 14578500. Wide specificity for 5'-nucleotides Also see EC 3.1.3.31
- H2O + GTP → H+ + phosphate + GDP in the extracellular space. nucleoside-triphosphatase (GTP) (EC 3.6.1.15), encoded by (CANT1) or (ENTPD1) or (ENTPD8) or (ENTPD3). PMID 12234496, 12600208.
- H2O + XTP → H+ + Diphosphate + Xanthosine 5'-phosphate in the cytosol. Nucleoside triphosphate pyrophosphorylase (xtp) (EC 3.6.1.19), encoded by (ITPA) or (ITPA). PMID 11278832.
- H2O + 3',5'-cyclic AMP(1-) → H+ + AMP in the Golgi apparatus. 3',5'-cyclic-nucleotide phosphodiesterase,Golgi (EC 3.1.4.17), encoded by PDE10A.
- H2O + 3',5'-cyclic GMP(1-) → H+ + GMP in the Golgi apparatus. 3',5'-cyclic-nucleotide phosphodiesterase, Golgi (EC 3.1.4.17), encoded by PDE10A. PMID 14604994.
- 3',5'-cyclic GMP(1-) + H2O → H+ + GMP in the nucleus. 3',5'-cyclic-nucleotide phosphodiesterase, Nucleus (EC 3.1.4.17), encoded by PDE9A. PMID 12565835, 14527714, 9624146.
- ATP + H+ + sulfate → Diphosphate + 5'-adenylyl sulfate(2-) in the cytosol. sulfate adenylyltransferase (EC 2.7.7.4), encoded by (PAPSS2) or (PAPSS1). PMID 11931637, 12716056.
- ATP + 5'-adenylyl sulfate(2-) → ADP + H+ + (2R,3S,4R,5R)-5-(6-amino-9H-purin-9-yl)-4-hydroxy-2-({[(sulfonatooxy)phosphinato]oxy}methyl)oxolan-3-yl phosphate in the cytosol. adenylyl-sulfate kinase (EC 2.7.1.25), encoded by (PAPSS2) or (PAPSS1). PMID 11931637, 12716056.
- H2O + (2R,3S,4R,5R)-5-(6-amino-9H-purin-9-yl)-4-hydroxy-2-({[(sulfonatooxy)phosphinato]oxy}methyl)oxolan-3-yl phosphate → phosphate + 5'-adenylyl sulfate(2-) in the cytosol. 3',5'-bisphosphate nucleotidase (paps) (EC 3.1.3.7), encoded by BPNT1. PMID 10224133.
- ATP + Thymidine → ADP + H+ + dTMP in the cytosol. thymidine kinase (ATP:thymidine) (EC 2.7.1.145, 2.7.1.21), encoded by (TK2) or (TK1).
- H+ + NADPH + Oxidized thioredoxin → NADP+ + Reduced thioredoxin in the mitochondrion. thioredoxin reductase (NADPH) (EC 1.8.1.9), encoded by (TXNRD3) or (TXNRD2) or (TXNRD2) or (TXNRD2). PMID 10215850, 11259642, 12705894.
- GTP + UMP ⇌ UDP + GDP in the nucleus. UMP kinase (GTP),nuclear (EC 2.7.4.14), encoded by CMPK1. PMID 10462544, 11912132.
- ATP + UMP ⇌ ADP + UDP in the mitochondrion. UMP kinase (mitochondrial, ATP) (EC 2.7.4.14, 2.7.4.22, 2.7.4.4), no gene assigned. PMID 17999954.
- ATP + UMP ⇌ UDP + ADP in the nucleus. UMP kinase, nuclear (EC 2.7.4.14), encoded by CMPK1. PMID 10462544, 11912132.
- H2O + O2 + Hypoxanthine → Hydrogen peroxide + Xanthine in the cytosol. Hypoxanthine:oxygen oxidoreductase Purine metabolism EC:1.17.3.2, encoded by XDH. PMID 11993848, 1643670, 3010873, 8343533.
- H2O + H+ + 2-deoxyadenosine → Ammonium + Deoxyinosine in the cytosol. Deoxyadenosine deaminase (EC 3.5.4.4), encoded by ADA. PMID 12381379, 15016824.
- ATP + 2-deoxyadenosine → ADP + H+ + dAMP(2-) in the cytosol. deoxyadenosine kinase (EC 2.7.1.76), no gene assigned. PMID 6317685. Deoxyguanosine can also act as acceptor. Possibly identical with EC 2.7.1.74 deoxycytidine kinase.
- H2O + dAMP(2-) → phosphate + 2-deoxyadenosine in the cytosol. 5'-nucleotidase (dAMP) (EC 3.1.3.5), encoded by (NT5C2) or (NT5C) or (NT5C1B) or (NT5C1B) or (NT5C1A) or (NT5C3A) or (NT5E). PMID 8450671. Wide specificity for 5'-nucleotides Also see EC 3.1.3.31
- ATP + Deoxyuridine → H+ + ADP + dUMP in the mitochondrion. deoxyuridine kinase (ATP:Deoxyuridine), mitochondrial (EC 2.7.1.21), encoded by TK2. PMID 12535661, 9342341.
- H2O + dUMP → phosphate + Deoxyuridine in the mitochondrion. 5'-nucleotidase (dUMP),mitochondrial (EC 3.1.3.5), encoded by NT5M. PMID 10899995. Wide specificity for 5'-nucleotides Also see EC 3.1.3.31
- ATP + dUMP ⇌ ADP + dUDP in the mitochondrion. uridylate kinase (dUMP), mitochondrial (EC 2.7.4.13, 2.7.4.4, 2.7.4.9), encoded by DTYMK. PMID 17999954.
- ATP + dUDP ⇌ ADP + dUTP in the mitochondrion. nucleoside-diphosphate kinase (ATP:dUDP), mitochondrial (EC 2.7.4.6), encoded by (NME4) or (NME6). PMID 9099850. Many nucleoside diphosphates (eight described) can act as acceptors. While many ribo- and deoxyribonucleoside triphosphates can act as donors, only ATP is chosen as a donor to minimize the number of total reactions.
- H2O + dUTP → H+ + Diphosphate + dUMP in the mitochondrion. dUTP diphosphatase (EC 3.6.1.23), encoded by (DUT) or (ITPA). PMID 12799180, 8631816, 9070952.
- H2O + dTMP → phosphate + Thymidine in the mitochondrion. 5'-nucleotidase (dTMP), mitochondrial (EC 3.1.3.5), encoded by NT5M. PMID 10899995. Wide specificity for 5'-nucleotides Also see EC 3.1.3.31
- ATP + Thymidine → H+ + ADP + dTMP in the mitochondrion. thymidine kinase (ATP:thymidine) (EC 2.7.1.21), encoded by TK2. PMID 12535661, 9342341.
- H2O + dGMP → phosphate + Deoxyguanosine in the cytosol. 5'-nucleotidase (dGMP) (EC 3.1.3.5), encoded by (NT5C2) or (NT5C) or (NT5C1B) or (NT5C1B) or (NT5C1A) or (NT5C3A) or (NT5E). PMID 10899995. Wide specificity for 5'-nucleotides Also see EC 3.1.3.31
- ATP + Deoxyguanosine → ADP + H+ + dGMP in the cytosol. ATP:deoxyguanosine 5-phosphotransferase Purine metabolism EC:2.7.1.113, encoded by DGUOK. PMID 15748706.

Genes: AK7, AK1, AK5, AK2, AK4, AK3, ADCY6, ADCY10, ADCY3, ADCY8, ADCY2, ADCY7, ADCY1, ADCY4, ADCY9, ADCY5, ADK, NUDT5, NUDT9, PAPSS2, PAPSS1, ADSL, ADSS2, ADSS1, AMPD2, AMPD1, AMPD3, NUDT2, ENTPD2, ENTPD1, ENTPD3, ENTPD6, ENTPD5, ENTPD8, BPNT1, CTPS1, CTPS2, UCK2, UCK1, AICDA, CMPK1, CMPK2, ADA, DCK, GUK1, DGUOK, DTYMK, TK1, TK2, PNP, UPP2, DUT, ITPA, GMPR, GMPR2, GMPS, GUCY1A2, GUCY1B1, NPR2, GUCY1A1, GUCY1B2, GUCY2F, GUCY2C, NPR1, GUCY2D, IMPDH1, IMPDH2, CANT1, DCTPP1, ENTPD4, NME3, NME6, NME2, NME1, NME7, NME4, NT5C2, NT5C, NT5C1B, NT5C1A, NT5C3A, NT5E, PHEX, NT5M, PDE3A, PDE4B, PDE8A, PDE1B, PDE7A, PDE4C, PDE1C, PDE4D, PDE1A, PDE3B, PDE10A, PDE4A, PDE2A, PDE7B, PDE11A, PDE8B, PDE6C, PDE9A, PDE5A, PDE6A, PDE6B, PDE6H, PDE6D, PDE6G, RRM1, RRM2, RRM2B, TYMS, TXNRD1, TXNRD3, TXNRD2, 100507855.1, XDH, UCKL1